AGORA2 Helicobacter pylori Hp H 29: Purine synthesis
Organism: Helicobacter pylori Hp H 29
11 reactions and 6 genes.
Reactions are grouped by the subsystem they have in other AGORA2 strains.

reaction | equation | compartment | EC | gene rule | PMID
adenylsuccinate lyase | N6-(1,2-Dicarboxyethyl)-AMP <=> AMP + Fumarate | cytoplasm | 4.3.2.2 | AYS19_RS05675 or WP_000893873.1 or WP_000893873.1 or AYS19_RS05675 | -
adenylosuccinate lyase | (S)-2-[5-Amino-1-(5-phospho-D-ribosyl)imidazole-4-carboxamido]succinate <=> 5-Amino-1-(5-Phospho-D-ribosyl)imidazole-4-carboxamide + Fumarate | cytoplasm | 4.3.2.2 | WP_000893873.1 or AYS19_RS05675 or AYS19_RS05675 or WP_000893873.1 | -
Phosphoribosylaminoimidazolecarboxamide Formyltransferase | 10-Formyltetrahydrofolate + 5-Amino-1-(5-Phospho-D-ribosyl)imidazole-4-carboxamide <=> 5-Formamido-1-(5-phospho-D-ribosyl)imidazole-4-carboxamide + 5,6,7,8-Tetrahydrofolate | cytoplasm | 2.1.2.3 | - | -
IMP Cyclohydrolase | Water + IMP <=> 5-Formamido-1-(5-phospho-D-ribosyl)imidazole-4-carboxamide | cytoplasm | 2.1.2.3, 3.5.4.10 | - | -
Glutamine Phosphoribosyldiphosphate Amidotransferase | L-glutamine + Water + 5-Phospho-alpha-D-ribose 1-diphosphate => L-glutamate + Diphosphate + 5-Phospho-beta-D-ribosylamine | cytoplasm | 2.4.2.14 | WP_000651818.1 or AYS19_RS06755 | -
phosphoribosylglycinamide synthetase | ATP + Glycine + 5-Phospho-beta-D-ribosylamine => ADP + N1-(5-Phospho-D-ribosyl)glycinamide + proton + hydrogenphosphate | cytoplasm | 6.3.4.13 | 992042.3.1322.peg | -
phosphoribosylglycinamide formyltransferase, irreversible | 10-Formyltetrahydrofolate + N1-(5-Phospho-D-ribosyl)glycinamide => N2-Formyl-N1-(5-phospho-D-ribosyl)glycinamide + proton + 5,6,7,8-Tetrahydrofolate | cytoplasm | 2.1.2.2 | - | -
Phosphoribosylformylglycinamidine Synthase | ATP + N2-Formyl-N1-(5-phospho-D-ribosyl)glycinamide + L-glutamine + Water => ADP + 2-(Formamido)-N1-(5-phospho-D-ribosyl)acetamidine + L-glutamate + proton + hydrogenphosphate | cytoplasm | 6.3.5.3 | - | -
phosphoribosylaminoimidazole synthase | ATP + 2-(Formamido)-N1-(5-phospho-D-ribosyl)acetamidine => ADP + 5-amino-1-(5-phospho-D-ribosyl)imidazole + 2 proton + hydrogenphosphate | cytoplasm | 6.3.3.1 | 992042.3.1165_11.peg | -
Phosphoribosylaminoimidazole carboxylase | 5-amino-1-(5-phospho-D-ribosyl)imidazole + ATP + Bicarbonate => 5-amino-1-(5-phospho-D-ribosyl)imidazole-4-carboxylate + ADP + proton + hydrogenphosphate | cytoplasm | 4.1.1.21 | - | -
phosphoribosylaminoimidazolesuccinocarboxamide synthase | 5-amino-1-(5-phospho-D-ribosyl)imidazole-4-carboxylate + L-aspartate + ATP => (S)-2-[5-Amino-1-(5-phospho-D-ribosyl)imidazole-4-carboxamido]succinate + ADP + proton + hydrogenphosphate | cytoplasm | 6.3.2.6 | - | -

Genes: AYS19_RS05675, WP_000893873.1, WP_000651818.1, AYS19_RS06755, 992042.3.1322.peg, 992042.3.1165_11.peg